One subsystem of GCA_001025215.1 (dienerlab/2026_strain_course), a genome-scale metabolic model of an organism or community that the file does not name: 3 reactions and 2 genes.

1. L-Glutamate:ammonia ligase (ADP-forming), EC 6.3.1.2
   ATP + L-Glutamate + NH3 => Phosphate + H+ + ADP + L-Glutamine  (cytosol)
   Genes: AP012330_1_1049 or AP012330_1_1287
   KEGG R00253; MetaNetX MNXR100024

2. glutamine synthetase, putative, EC 6.3.1.2
   ATP + NH3 + Undecaprenyl-diphospho-N-acetylmuramoyl-(N-acetylglucosamine)-L-alanyl-D-glutamyl-L-lysyl-D-alanyl-D-alanine => Phosphate + H+ + ADP + Undecaprenyl-diphospho-N-acetylmuramoyl-(N-acetylglucosamine)-L-alanyl-D-glutaminyl-L-lysyl-D-alanyl-D-alanine  (cytosol)
   Genes: AP012330_1_1049 or AP012330_1_1287

3. glutamine synthetase, putative, EC 6.3.1.2
   ATP + NH3 + Undecaprenyl-diphospho-N-acetylmuramoyl--N-acetylglucosamine-L-ala-D-glu-meso-2-6-diaminopimeloyl-D-ala-D-ala => Phosphate + H+ + ADP + Undecaprenyl-diphospho-N-acetylmuramoyl-(N-acetylglucosamine)-L-alanyl-D-glutaminyl-meso-2,6-diaminopimeloyl-D-alanyl-D-alanine  (cytosol)
   Genes: AP012330_1_1049 or AP012330_1_1287

Subsystem: L-glutamine biosynthesis I